A KEGG organism pathway
Organism: Pseudomonas aeruginosa PAO1 (Prokaryotes > Bacteria > other Gammaproteobacteria > Pseudomonas)
The steps and any description are KEGG's general ones. This genome's genes are matched to them by orthology.

Reaction sequence 1
1. D-Fructose 6-phosphate => D-Glucosamine 6-phosphate. L-Glutamine + D-Fructose 6-phosphate <=> L-Glutamate + D-Glucosamine 6-phosphate (R00768, EC 2.6.1.16). Catalysed by glutamine---fructose-6-phosphate transaminase (isomerizing): glmS (PA5549), PA3759.
2. D-Glucosamine 6-phosphate <=> alpha-D-Glucosamine 1-phosphate. alpha-D-Glucosamine 1-phosphate <=> D-Glucosamine 6-phosphate (R02060, EC 5.4.2.10). Catalysed by phosphoglucosamine mutase: glmM (PA4749).
3. alpha-D-Glucosamine 1-phosphate => N-Acetyl-alpha-D-glucosamine 1-phosphate. Acetyl-CoA + alpha-D-Glucosamine 1-phosphate <=> CoA + N-Acetyl-alpha-D-glucosamine 1-phosphate (R05332, EC 2.3.1.157). Catalysed by bifunctional UDP-N-acetylglucosamine pyrophosphorylase / glucosamine-1-phosphate N-acetyltransferase: glmU (PA5552).
4. N-Acetyl-alpha-D-glucosamine 1-phosphate => UDP-N-acetyl-alpha-D-glucosamine. UTP + N-Acetyl-alpha-D-glucosamine 1-phosphate <=> Diphosphate + UDP-N-acetyl-alpha-D-glucosamine (R00416, EC 2.7.7.23). Catalysed by bifunctional UDP-N-acetylglucosamine pyrophosphorylase / glucosamine-1-phosphate N-acetyltransferase: glmU.
5. UDP-N-acetyl-alpha-D-glucosamine => UDP-N-acetyl-3-(1-carboxyvinyl)-D-glucosamine. Phosphoenolpyruvate + UDP-N-acetyl-alpha-D-glucosamine <=> UDP-N-acetyl-3-(1-carboxyvinyl)-D-glucosamine + Orthophosphate (R00660, EC 2.5.1.7). Catalysed by UDP-N-acetylglucosamine 1-carboxyvinyltransferase: murA (PA4450).
6. UDP-N-acetyl-3-(1-carboxyvinyl)-D-glucosamine => UDP-N-acetylmuramate. UDP-N-acetylmuramate + NAD+ <=> UDP-N-acetyl-3-(1-carboxyvinyl)-D-glucosamine + NADH + H+ (R03191, EC 1.3.1.98). Catalysed by UDP-N-acetylmuramate dehydrogenase: murB (PA2977). Alternatively: UDP-N-acetylmuramate + NADP+ <=> UDP-N-acetyl-3-(1-carboxyvinyl)-D-glucosamine + NADPH + H+ (R03192, EC 1.3.1.98). Catalysed by UDP-N-acetylmuramate dehydrogenase: murB.

Reaction sequence 2
1. 1,6-Anhydro-N-acetyl-beta-muramate => N-Acetylmuramic acid 6-phosphate. ATP + 1,6-Anhydro-N-acetyl-beta-muramate + H2O <=> ADP + N-Acetylmuramic acid 6-phosphate (R12755, EC 2.7.1.170). Catalysed by anhydro-N-acetylmuramic acid kinase: PA0666.
2. N-Acetylmuramic acid 6-phosphate => N-Acetylmuramate. N-Acetylmuramic acid 6-phosphate + H2O <=> N-Acetylmuramate + Orthophosphate (R11785, EC 3.1.3.105). Catalysed by N-acetyl-D-muramate 6-phosphate phosphatase: PA3172.
3. N-Acetylmuramate => N-Acetylmuramic acid alpha-1-phosphate. N-Acetylmuramate + ATP <=> N-Acetylmuramic acid alpha-1-phosphate + ADP (R11024, EC 2.7.1.221). Catalysed by N-acetylmuramate 1-kinase: PA0596.
4. N-Acetylmuramic acid alpha-1-phosphate => UDP-N-acetylmuramate. N-Acetylmuramic acid alpha-1-phosphate + UTP <=> UDP-N-acetylmuramate + Diphosphate (R11025, EC 2.7.7.99). Catalysed by N-acetyl-alpha-D-muramate 1-phosphate uridylyltransferase: PA0597.

Reaction sequence 3
1. alpha-D-Glucose => alpha-D-Glucose 6-phosphate. ATP + alpha-D-Glucose <=> ADP + alpha-D-Glucose 6-phosphate (R01786, EC 2.7.1.2). Catalysed by glucokinase: glk (PA3193).
2. alpha-D-Glucose 6-phosphate <=> D-Glucose 1-phosphate. D-Glucose 1-phosphate <=> alpha-D-Glucose 6-phosphate (R00959, EC 5.4.2.2). Catalysed by phosphomannomutase / phosphoglucomutase: algC (PA5322).
3. D-Glucose 1-phosphate <=> UDP-glucose. UTP + D-Glucose 1-phosphate <=> Diphosphate + UDP-glucose (R00289, EC 2.7.7.9). Catalysed by UTP--glucose-1-phosphate uridylyltransferase: galU (PA2023).

Reaction sequence 4
1. D-Fructose 6-phosphate <=> D-Mannose 6-phosphate. D-Mannose 6-phosphate <=> D-Fructose 6-phosphate (R00772, EC 5.3.1.8). Catalysed by mannose-1-phosphate guanylyltransferase / mannose-6-phosphate isomerase: algA (PA3551), pslB (PA2232), wbpW (PA5452).
2. D-Mannose 6-phosphate <=> D-Mannose 1-phosphate (R01818, EC 5.4.2.8). Catalysed by phosphomannomutase / phosphoglucomutase: algC.
3. D-Mannose 1-phosphate <=> GDP-mannose. GTP + D-Mannose 1-phosphate <=> Diphosphate + GDP-mannose (R00885, EC 2.7.7.13). Catalysed by mannose-1-phosphate guanylyltransferase / mannose-6-phosphate isomerase: algA, pslB, wbpW.

Further reactions
UDP-glucose => UDP-glucuronate. UDP-glucose + H2O + 2 NAD+ <=> UDP-glucuronate + 2 NADH + 2 H+ (R00286, EC 1.1.1.22). Catalysed by UDPglucose 6-dehydrogenase: PA2022, PA3559.
UDP-glucose <=> UDP-alpha-D-galactose (R00291, EC 5.1.3.2). Catalysed by UDP-glucose 4-epimerase: PA4068, galE (PA1384).
Chitin => N-Acetyl-D-glucosamine. Chitin + H2O <=> N-Acetyl-D-glucosamine + Chitin (R01206, EC 3.2.1.14). Catalysed by chitinase: chiC (PA2300).
N-Acetyl-D-glucosamine 6-phosphate => D-Glucosamine 6-phosphate. N-Acetyl-D-glucosamine 6-phosphate + H2O <=> D-Glucosamine 6-phosphate + Acetate (R02059, EC 3.5.1.25). Catalysed by N-acetylglucosamine-6-phosphate deacetylase: PA3758.
N-Acetyl-D-glucosamine => N-Acetyl-D-glucosamine 6-phosphate. Protein N(pi)-phospho-L-histidine + N-Acetyl-D-glucosamine <=> Protein histidine + N-Acetyl-D-glucosamine 6-phosphate (R05199, EC 2.7.1.193). Catalysed by N-acetylglucosamine PTS system EIICBA or EIICB component: PA3761.
N-Acetyl-D-glucosamine => N-Acetyl-alpha-D-glucosamine 1-phosphate. N-Acetyl-D-glucosamine + ATP <=> N-Acetyl-alpha-D-glucosamine 1-phosphate + ADP (R08968, EC 2.7.1.162, 2.7.1.-). Catalysed by N-acetylmuramate 1-kinase: PA0596.
Chitin => Chitobiose. Chitin + H2O <=> Chitobiose + Chitin (R02334, EC 3.2.1.14). Catalysed by chitinase: chiC.
Chitobiose => N-Acetyl-D-glucosamine. Chitobiose + H2O <=> 2 N-Acetyl-D-glucosamine (R00022, EC 3.2.1.52). Catalysed by beta-N-acetylhexosaminidase: nagZ (PA3005).
alpha-D-Glucose 6-phosphate <=> beta-D-Fructose 6-phosphate (R02740, EC 5.3.1.9). Catalysed by glucose-6-phosphate isomerase: pgi (PA4732).
alpha-D-Glucose 6-phosphate <=> D-Fructose 6-phosphate (R13199, EC 5.3.1.9). Catalysed by glucose-6-phosphate isomerase: pgi.
GDP-mannose => GDP-D-mannuronate. GDP-mannose + H2O + 2 NAD+ <=> GDP-D-mannuronate + 2 NADH + 2 H+ (R00880, EC 1.1.1.132). Catalysed by GDP-mannose 6-dehydrogenase: algD (PA3540).
D-Fructose => D-Fructose 6-phosphate. ATP + D-Fructose <=> ADP + D-Fructose 6-phosphate (R00760, EC 2.7.1.4). Catalysed by fructokinase: mtlZ (PA2344).

Other genes on the map
wbpA (PA3159): UDP-N-acetyl-d-glucosamine 6-dehydrogenase [K13015; EC 1.1.1.136]
wbpB (PA3158): UDP-N-acetyl-2-amino-2-deoxy-D-glucuronate oxidase [K13016; EC 1.1.1.335]
wbpE (PA3155): UDP-2-acetamido-2-deoxy-3-oxo-D-glucuronate aminotransferase [K13017; EC 2.6.1.98]
wbpD (PA3156): UDP-2-acetamido-3-amino-2,3-dideoxy-D-glucuronate N-acetyltransferase [K13018; EC 2.3.1.201]
wbpI (PA3148): UDP-2,3-diacetamido-2,3-dideoxy-D-glucuronate 2-epimeras [K13019; EC 5.1.3.23]
arnA (PA3554): bifunctional UDP-glucuronic acid decarboxylase/UDP-4-amino-4-deoxy-L-arabinose formyltransferase [K10011; EC 2.1.2.13, 1.1.1.305]
arnB (PA3552): UDP-4-amino-4-deoxy-L-arabinose--oxoglutarate aminotransferase [K07806; EC 2.6.1.87]
arnC (PA3553): undecaprenyl-phosphate 4-deoxy-4-formamido-L-arabinose transferase [K10012; EC 2.4.2.53]
arnD (PA3555): 4-deoxy-4-formamido-L-arabinose-phosphoundecaprenol deformylase ArnD [K13014; EC 3.5.1.-]
gmd (PA5453): GDP-mannose 4,6-dehydratase [K01711; EC 4.2.1.47]
rmd (PA5454): oxidoreductase Rmd [K15856; EC 1.1.1.281]
PA5236: CDP-6-deoxy-delta-3 [K00523; EC 1.17.1.1]

The pathway described above: Amino sugar and nucleotide sugar metabolism - Pseudomonas aeruginosa PAO1
KEGG pathway pae00520
Class: Metabolism > Glycan biosynthesis and metabolism

Modules complete in this genome
UDP-Glc biosynthesis, Glc => UDP-Glc (M00549)
UDP-GlcNAc biosynthesis, prokaryotes, Fru-6P => UDP-GlcNAc (M00909)
UDP-MurNAc biosynthesis, Fru-6P => UDP-MurNAc (M00995)
UDP-MurNAc biosynthesis, anhMurNAc => UDP-MurNAc (M00996)
GDP-Man biosynthesis, Fru-6P => GDP-Man (M01000)
